Path2Models BMID000000141753: Sulfur metabolism
Organism: Rickettsia rickettsii str. Hlp#2
2 reactions and 1 gene.
The model assigns no subsystems; reactions are grouped by the KEGG pathway of their KEGG reaction, so a group may be only a fragment of its pathway. Arrows are two-way because the pipeline did not curate directions.

1. 3'-Phospho-5'-adenylyl sulfate 3'-phosphohydrolase, EC 3.1.3.7
   H2O + 3'-phosphoadenosine-5'-phosphosulfate <-> adenosine 5'-phosphosulfate + phosphate  (intracellular)
   Genes: RPK_04195

2. ATP:adenylylsulfate 3'-phosphotransferase, EC 2.7.1.25
   H(+) + 3'-phosphoadenosine-5'-phosphosulfate + ADP <-> adenosine 5'-phosphosulfate + ATP  (intracellular)
   Genes: RPK_04195